One carbon pool by folate in an organism or community that the file does not name
Subsystem of TBhypo3463_SEED_model (joshamilton/Hamilton_acI_2017), a genome-scale metabolic model of an organism or community that the file does not name. It holds 5 reactions and 3 genes.
The model file names no subsystems; reactions are grouped by the subsystem or pathway that their identifiers have in BiGG, VMH, KEGG or MetaCyc, so a group may be only a fragment of its pathway.

reaction | equation | compartment | EC | gene rule | PMID
rxn00910_c0: 5-methyltetrahydrofolate:NADP+ oxidoreductase | NADP + 5-Methyltetrahydrofolate <-> H+ + 5-10-Methylenetetrahydrofolate + NADPH | cytosol_0 | 1.7.99.5 | TBhypo3463_CDS_1799 | -
rxn04954_c0: 5-methyltetrahydrofolate:NAD+ oxidoreductase | 5-Methyltetrahydrofolate + NAD <-> H+ + NADH + 5-10-Methylenetetrahydrofolate | cytosol_0 | 1.5.1.20 | TBhypo3463_CDS_1799 | -
rxn00907_c0: 5,10-methylenetetrahydrofolate:NADP+ oxidoreductase | NADP + 5-10-Methylenetetrahydrofolate <-> 5-10-Methenyltetrahydrofolate + NADPH | cytosol_0 | 1.5.1.5 | TBhypo3463_CDS_1710 and TBhypo3463_CDS_1710 | -
rxn01211_c0: 5,10-Methenyltetrahydrofolate 5-hydrolase(decyclizing) | H2O + 5-10-Methenyltetrahydrofolate <-> 10-Formyltetrahydrofolate + H+ | cytosol_0 | 3.5.4.9 | TBhypo3463_CDS_1710 and TBhypo3463_CDS_1710 | -
rxn01653_c0: 5-Formyltetrahydrofolate cyclo-ligase (ADP-forming) | ATP + 5-Formyltetrahydrofolate -> 5-10-Methenyltetrahydrofolate + Phosphate + ADP | cytosol_0 | 6.3.3.2 | TBhypo3463_CDS_1955 | -